One subsystem of S69_minglc_871_04-11-2021 (andreas-wagner-uzh/community-assembly-2022), a genome-scale metabolic model of an organism or community that the file does not name: 4 reactions.
The model file names no subsystems; reactions are grouped by the subsystem or pathway that their identifiers have in BiGG, VMH, KEGG or MetaCyc, so a group may be only a fragment of its pathway.

reaction | equation | compartment | EC | gene rule | PMID
3,4-Dihydroxyphenylacetate:oxygen 2,3-oxidoreductase (decyclizing) | O2 + Homoprotocatechuate <=> 5-Carboxymethyl-2-hydroxymuconic semialdehyde | cytosol | - | - | -
4-Fumarylacetoacetate fumarylhydrola | H2O + Fumarylacetoacetate => fum + acac | cytosol | - | - | -
L-Tyrosine:oxygen oxidoreductase (deaminating) | H2O + O2 + L-Tyrosine => NH3 + H2O2 + p-hydroxyphenylpyruvate | cytosol | - | - | -
Gentisate aldehyde:NAD+ oxidoreductase | H2O + NAD + Gentisate aldehyde => NADH + H+ + Gentisate | cytosol | - | - | -

Subsystem: Tyrosine metabolism